nucleoside and nucleotide degradation (archaea) in an organism or community that the file does not name
Subsystem of L_lactis_3A (DriesClose/Validation-PaRMMoSaHN), a genome-scale metabolic model of an organism or community that the file does not name. It holds 16 reactions and 2 genes.

1. 3-phospho-D-glycerate carboxy-lyase (dimerizing; D-ribulose-1,5-bisphosphate-forming), EC 4.1.1.39
   H2O + CO2 + D-Ribulose 1,5-bisphosphate => 2 H+ + 2 3-Phosphoglycerate  (cytosol)

2. Adenosine:phosphate alpha-D-ribosyltransferase, EC 2.4.2.1
   Phosphate + Adenosine <=> Adenine + Ribose 1-phosphate  (cytosol)
   Genes: EABAIN_05330

3. Deoxyadenosine:orthophosphate ribosyltransferase, EC 2.4.2.1
   Phosphate + Deoxyadenosine <=> Adenine + deoxyribose-1-phosphate  (cytosol)
   Genes: EABAIN_05330

4. Deoxyguanosine:orthophosphate ribosyltransferase, EC 2.4.2.2, 2.4.2.4
   Phosphate + Deoxyguanosine <=> Guanine + deoxyribose-1-phosphate  (cytosol)
   Genes: EABAIN_05330 or EABAIN_07435

5. guanosine:phosphate alpha-D-ribosyltransferase, EC 2.4.2.1
   Phosphate + Guanosine <=> Ribose 1-phosphate + Guanine  (cytosol)
   Genes: EABAIN_05330

6. inosine:phosphate alpha-D-ribosyltransferase, EC 2.4.2.1
   Phosphate + Inosine <=> Ribose 1-phosphate + HYXN  (cytosol)
   Genes: EABAIN_05330

7. Deoxyinosine:orthophosphate ribosyltransferase, EC 2.4.2.2, 2.4.2.4
   Phosphate + Deoxyinosine <=> HYXN + deoxyribose-1-phosphate  (cytosol)
   Genes: EABAIN_05330 or EABAIN_07435

8. deoxyuridine:orthophosphate 2-deoxy-D-ribosyltransferase, EC 2.4.2.2, 2.4.2.4
   Phosphate + Deoxyuridine <=> Uracil + deoxyribose-1-phosphate  (cytosol)
   Genes: EABAIN_05330 or EABAIN_07435

9. Uridine:phosphate alpha-D-ribosyltransferase, EC 2.4.2.2, 2.4.2.3
   Phosphate + Uridine <=> Uracil + Ribose 1-phosphate  (cytosol)
   Genes: EABAIN_07435

10. purine-nucleoside:phosphate ribosyltransferase, EC 2.4.2.1
   Phosphate + Nebularine <=> Ribose 1-phosphate + Purine  (cytosol)
   Genes: EABAIN_05330

11. 5-fluorouridine:phosphate alpha-D-ribosyltransferase, EC 2.4.2.2, 2.4.2.3
   Ribose 1-phosphate + 5-FU <=> Phosphate + 5-Fluorouridine  (cytosol)
   Genes: EABAIN_07435

12. D-ribose-1-phosphate 5-kinase (ADP), EC 2.7.1.212
   ADP + Ribose 1-phosphate => AMP + Ribose 1,5-bisphosphate  (cytosol)

13. N-Ribosylnicotinamide:orthophosphate ribosyltransferase, EC 2.4.2.1
   Phosphate + N-Ribosylnicotinamide => H+ + Ribose 1-phosphate + Nicotinamide  (cytosol)
   Genes: EABAIN_05330

14. Nicotinate D-ribonucleoside:orthophosphate ribosyltransferase, EC 2.4.2.1
   Phosphate + Nicotinate D-ribonucleoside => H+ + Ribose 1-phosphate + Niacin  (cytosol)
   Genes: EABAIN_05330

15. Xanthosine:orthophosphate ribosyltransferase, EC 2.4.2.1
   Phosphate + Xanthosine => Ribose 1-phosphate + XAN  (cytosol)
   Genes: EABAIN_05330

16. D-Ribulose 1,5-bisphosphate oxygenase, EC 4.1.1.39
   D-Ribulose 1,5-bisphosphate + O2 => 2 H+ + 3-Phosphoglycerate + 2-Phosphoglycolate  (cytosol)